oleate beta-oxidation in an organism or community that the file does not name
Subsystem of Automatic model generated with PRIAM (SantosRAC/UNICAMP_RACSMaster), a genome-scale metabolic model of an organism or community that the file does not name. It holds 4 reactions and 10 genes.
The model file names no subsystems; reactions are grouped by the subsystem or pathway that their identifiers have in BiGG, VMH, KEGG or MetaCyc, so a group may be only a fragment of its pathway.

1. RXN-14229
   Octanoyl-CoA + FAD + H+ → trans-Oct-2-enoyl-CoA + FADH2  (UNK_COMP)
   Genes: evm_model_KI545851_1_134 or evm_model_KI545873_1_676

2. hexanoyl-CoA dehydrogenase (RXN-14278)
   Hexanoyl-CoA + FAD + H+ → trans-Hex-2-enoyl-CoA + FADH2  (UNK_COMP)
   Genes: evm_model_KI545851_1_134 or evm_model_KI545873_1_676

3. RXN-14393
   (3S)-hydroxy-(5Z-tetradecenoyl)-CoA + NAD+ ⇌ (5Z)-3-ketotetradecenoyl-CoA(4-) + NADH + H+  (UNK_COMP)
   Genes: evm_model_KI545894_1_77 or evm_model_KI545851_1_163 or evm_model_KI545893_1_113 or evm_model_KI545873_1_321

4. RXN-14394
   3-cis-Dodecenoyl-CoA + Acetyl-CoA ⇌ (5Z)-3-ketotetradecenoyl-CoA(4-) + CoA  (UNK_COMP)
   Genes: evm_model_KI545873_1_331 or evm_model_KI545891_1_86 or evm_model_KI545893_1_89 or evm_model_KI545862_1_401